SRR9222129.asm1 (Gibbons-Lab/2021_microbiome_course_data): Transport of unknown mechanism
Organism: an organism or community that the file does not name
5 reactions.
The model file names no subsystems; reactions are grouped by the subsystem or pathway that their identifiers have in BiGG, VMH, KEGG or MetaCyc, so a group may be only a fragment of its pathway.

reaction | equation | compartment | EC | gene rule | PMID
Release of biotin across the basolatral membrane | Biotin [cytosol] ⇌ Biotin [extracellular space] | several | - | - | -
DH23t | 2,3-Dihydroxybenzoate [cytosol] + H+ [cytosol] → 2,3-dihydroxybenzoate [extracellular space] | several | - | - | -
Fumarate transport via diffusion (reversible) | Fumarate [extracellular space] ⇌ Fumarate [cytosol] | several | - | - | -
IBTOLt | Isobutanol [cytosol] → Isobutanol [extracellular space] | several | - | - | -
Thiamine transprot (passive - red blood cell) | Thiamin [extracellular space] ⇌ Thiamin [cytosol] | several | - | - | -